Path2Models BMID000000142821: Glycerolipid metabolism
Organism: Chlamydia trachomatis L2b/Ams2
2 reactions and 7 genes.
The model assigns no subsystems; reactions are grouped by the KEGG pathway of their KEGG reaction, so a group may be only a fragment of its pathway. Arrows are two-way because the pipeline did not curate directions.

1. acyl-CoA:1-acyl-sn-glycerol-3-phosphate 2-O-acyltransferase (MNXR7806_i), EC 2.3.1.51
   a 1,2-diacylglycerol-3-phosphate + CoA ⇌ 1-acyl-sn-glycerol 3-phosphate + acyl-CoA  (intracellular)
   Genes: L2BAMS2_00472 or L2BAMS2_00823 or MetaCyc_GJU4_480_MONOMER or MetaCyc_GJU4_824_MONOMER
   KEGG R02241

2. acyl-CoA:sn-glycerol-3-phosphate 1-O-acyltransferase (MNXR6027_i), EC 2.3.1.15
   CoA + 1-acyl-sn-glycerol 3-phosphate ⇌ acyl-CoA + sn-glycerol 3-phosphate(2-)  (intracellular)
   Genes: L2BAMS2_00857 or L2BAMS2_00862 or MetaCyc_GJU4_858_MONOMER
   KEGG R00851